Cardiolipin Biosynthesis CL(a-13:0/a-13:0/14:0/i-14:0) (SMP0348272)

Organism: Homo sapiens
Category: Metabolite Pathway / Metabolic

Reactions among these elements:
1. Dihydroxyacetone phosphate + NADH => Glycerol 3-phosphate + NAD; enzyme: Glycerol-3-phosphate dehydrogenase [NAD(+)], cytoplasmic (GPD1)
2. Anteisotridecanoyl-CoA + Glycerol 3-phosphate => Coenzyme A + LysoPA(a-13:0/0:0); enzyme: Glycerol-3-phosphate acyltransferase (GPAM)
3. LysoPA(a-13:0/0:0) + Anteisotridecanoyl-CoA => PA(a-13:0/a-13:0) + Coenzyme A; enzyme: 1-Acyl-sn-glycerol-3-phosphate acyltransferase epsilon (AGPAT5)
4. Cytidine triphosphate + PA(a-13:0/a-13:0) => Pyrophosphate + CDP-DG(a-13:0/a-13:0); enzyme: Phosphatidate cytidylyltransferase 2 (CDS2)
5. CDP-DG(a-13:0/a-13:0) + Glycerol 3-phosphate => PGP(a-13:0/a-13:0) + Cytidine monophosphate; enzyme: CDP-diacylglycerol--glycerol-3-phosphate 3-phosphatidyltransferase, mitochondrial (PGS1)

Proteins:
Glycerol-3-phosphate dehydrogenase [NAD(+)], cytoplasmic (GPD1, P21695); 1-Acyl-sn-glycerol-3-phosphate acyltransferase epsilon (AGPAT5, Q9NUQ2); Phosphatidate cytidylyltransferase 2 (CDS2, O95674); CDP-diacylglycerol--glycerol-3-phosphate 3-phosphatidyltransferase, mitochondrial (PGS1, Q32NB8); Phosphatidylglycerophosphatase and protein-tyrosine phosphatase 1 (PTPMT1, Q8WUK0); Cardiolipin synthase (CRLS1, Q9UJA2); Glycerol-3-phosphate acyltransferase

Genes in the diagram:
GPAM

Metabolites:
Anteisotridecanoyl-CoA; CDP-DG(a-13:0/a-13:0); Coenzyme A; Cytidine monophosphate; Cytidine triphosphate; Dihydroxyacetone phosphate; Glycerol 3-phosphate; Hydrogen Ion; LysoPA(a-13:0/0:0); NAD; NADH; PA(a-13:0/a-13:0); PG(16:0/16:0); PGP(a-13:0/a-13:0); Phosphate; Pyrophosphate; Water

Description:
Cardiolipin (CL) is an important component of the inner mitochondrial membrane where it constitutes about 20% of the total lipid composition. It is essential for the optimal function of numerous enzymes that are involved in mitochondrial energy metabolism (Wikipedia). Cardiolipin biosynthesis occurs mainly in the mitochondria, but there also exists an alternative synthesis route for CDP-diacylglycerol that takes place in the endoplasmic reticulum. This second route may supplement this pathway. All membrane-localized enzymes are coloured dark green in the image. First, dihydroxyacetone phosphate (or glycerone phosphate) from glycolysis is used by the cytosolic enzyme glycerol-3-phosphate dehydrogenase [NAD(+)] to synthesize sn-glycerol 3-phosphate. Second, the mitochondrial outer membrane enzyme glycerol-3-phosphate acyltransferase esterifies an acyl-group to the sn-1 position of sn-glycerol 3-phosphate to form 1-acyl-sn-glycerol 3-phosphate (lysophosphatidic acid or LPA). Third, the enzyme 1-acyl-sn-glycerol-3-phosphate acyltransferase converts LPA into phosphatidic acid (PA or 1,2-diacyl-sn-glycerol 3-phosphate) by esterifying an acyl-group to the sn-2 position of the glycerol backbone. PA is then transferred to the inner mitochondrial membrane to continue cardiolipin synthesis. Fourth, magnesium-dependent phosphatidate cytidylyltransferase catalyzes the conversion of PA into CDP-diacylglycerol. Fifth, CDP-diacylglycerol--glycerol-3-phosphate 3-phosphatidyltransferase synthesizes phosphatidylglycerophosphate (PGP). Sixth, phosphatidylglycerophosphatase and protein-tyrosine phosphatase dephosphorylates PGP to form phosphatidylglycerol (PG). Last, cardiolipin synthase catalyzes the synthesis of cardiolipin by transferring a phosphatidyl group from a second CDP-diacylglycerol to PG. It requires a divalent metal cation cofactor.

References:
PMID 16678169, PMID 21173190, PMID 22409430, PMID 18238778, PMID 24549054, PMID 7772607, PMID 14702039, PMID 17974005